A KEGG organism pathway
Organism: Pseudomonas protegens CHA0 (Prokaryotes > Bacteria > other Gammaproteobacteria > Pseudomonas)
Genes are placed on KEGG's reference pathway by orthology. The organism may not use every step.

## Reaction sequence 1
1. D-Erythrose 4-phosphate <=> 4-Phospho-D-erythronate. D-Erythrose 4-phosphate + NAD+ + H2O <=> 4-Phospho-D-erythronate + NADH + H+ (R01825, EC 1.2.1.72). Catalysed by D-erythrose 4-phosphate dehydrogenase: epd (PFLCHA0_c57390).
2. 4-Phospho-D-erythronate <=> 2-Oxo-3-hydroxy-4-phosphobutanoate. 4-Phospho-D-erythronate + NAD+ <=> 2-Oxo-3-hydroxy-4-phosphobutanoate + NADH + H+ (R04210, EC 1.1.1.290). Catalysed by erythronate-4-phosphate dehydrogenase: pdxB (PFLCHA0_c19870).
3. 2-Oxo-3-hydroxy-4-phosphobutanoate <=> O-Phospho-4-hydroxy-L-threonine. O-Phospho-4-hydroxy-L-threonine + 2-Oxoglutarate <=> 2-Oxo-3-hydroxy-4-phosphobutanoate + L-Glutamate (R05085, EC 2.6.1.52). Catalysed by phosphoserine aminotransferase: serC (PFLCHA0_c43850).
4. O-Phospho-4-hydroxy-L-threonine => 2-Amino-3-oxo-4-phosphonooxybutyrate. O-Phospho-4-hydroxy-L-threonine + NAD+ <=> 2-Amino-3-oxo-4-phosphonooxybutyrate + NADH + H+ (R05681, EC 1.1.1.262). Catalysed by 4-hydroxythreonine-4-phosphate dehydrogenase: pdxA (PFLCHA0_c56010).
5. 2-Amino-3-oxo-4-phosphonooxybutyrate => 3-Amino-2-oxopropyl phosphate. 2-Amino-3-oxo-4-phosphonooxybutyrate <=> 3-Amino-2-oxopropyl phosphate + CO2 (R07406, EC 1.1.1.262). Catalysed by 4-hydroxythreonine-4-phosphate dehydrogenase: pdxA.
6. 3-Amino-2-oxopropyl phosphate => Pyridoxine phosphate. 3-Amino-2-oxopropyl phosphate + 1-Deoxy-D-xylulose 5-phosphate <=> Pyridoxine phosphate + Orthophosphate + 2 H2O (R05838, EC 2.6.99.2). Catalysed by pyridoxine 5-phosphate synthase: pdxJ (PFLCHA0_c10930).
7. Pyridoxine phosphate => Pyridoxal phosphate. Pyridoxine phosphate + Oxygen <=> Hydrogen peroxide + Pyridoxal phosphate (R00278, EC 1.4.3.5). Catalysed by pyridoxamine 5'-phosphate oxidase: pdxH (PFLCHA0_c13180).

## Further reactions
  O-Phospho-4-hydroxy-L-threonine => 4-Hydroxy-L-threonine. O-Phospho-4-hydroxy-L-threonine + H2O <=> 4-Hydroxy-L-threonine + Orthophosphate (R05086, EC 4.2.3.1). Catalysed by threonine synthase: thrC1 (PFLCHA0_c11240), thrC2 (PFLCHA0_c38650).
  Pyridoxal => Pyridoxal phosphate. ATP + Pyridoxal <=> ADP + Pyridoxal phosphate (R00174, EC 2.7.1.35). Catalysed by pyridoxine kinase: pdxY (PFLCHA0_c61300).
  Pyridoxine <=> Pyridoxal. Pyridoxine + Oxygen <=> Pyridoxal + Hydrogen peroxide (R01711, EC 1.4.3.5). Catalysed by pyridoxamine 5'-phosphate oxidase: pdxH.
  Pyridoxine => Pyridoxine phosphate. ATP + Pyridoxine <=> ADP + Pyridoxine phosphate (R01909, EC 2.7.1.35). Catalysed by pyridoxine kinase: pdxY.
  Pyridoxamine phosphate => Pyridoxal phosphate. Pyridoxamine phosphate + H2O + Oxygen <=> Pyridoxal phosphate + Ammonia + Hydrogen peroxide (R00277, EC 1.4.3.5). Catalysed by pyridoxamine 5'-phosphate oxidase: pdxH.
  Pyridoxamine <=> Pyridoxal. Pyridoxamine + H2O + Oxygen <=> Pyridoxal + Ammonia + Hydrogen peroxide (R01710, EC 1.4.3.5). Catalysed by pyridoxamine 5'-phosphate oxidase: pdxH.
  Pyridoxamine => Pyridoxamine phosphate. ATP + Pyridoxamine <=> ADP + Pyridoxamine phosphate (R02493, EC 2.7.1.35). Catalysed by pyridoxine kinase: pdxY.

This pathway is Vitamin B6 metabolism - Pseudomonas protegens CHA0.
KEGG pathway pprc00750
Class: Metabolism > Metabolism of cofactors and vitamins

## Modules complete in this genome
  Pyridoxal phosphate biosynthesis, erythrose-4P => pyridoxal-P (M00124)
